starch degradation II in Limosilactobacillus reuteri
Subsystem of I49 (AGStecher/OMM12-Resource), a genome-scale metabolic model of Limosilactobacillus reuteri. It holds 4 reactions and 1 gene.

- 6 H2O + Maltotridecaose-e0 -> D-Glucose + 6 Maltose in the extracellular space. alpha or beta glcosidase (acting on maltotridecaose) (EC 3.2.1.1), encoded by QQR15502_1.
- 3 H2O + Maltooctaose-e0 -> 4 Maltose in the extracellular space. alpha or beta glcosidase (acting on maltooctaose) (EC 3.2.1.1), encoded by QQR15502_1.
- 2 H2O + Maltohexaose-e0 -> 3 Maltose in the extracellular space. alpha or beta glcosidase (acting on maltohexose) (EC 3.2.1.1), encoded by QQR15502_1.
- 5 H2O + Maltoundecaose-e0 -> D-Glucose + 5 Maltose in the extracellular space. alpha or beta glcosidase (acting on maltoundecaose) (EC 3.2.1.1), encoded by QQR15502_1.